# Metabolic pathways - Klebsiella pneumoniae subsp. pneumoniae KPNIH24 (part 6 of 11)
KEGG pathway kph01100
Organism: Klebsiella pneumoniae subsp. pneumoniae KPNIH24 (Prokaryotes > Bacteria > Enterobacteria > Klebsiella)
Genes are placed on KEGG's reference pathway by orthology. The organism may not use every step.

Assimilatory nitrate reduction, nitrate => ammonia (module M00531, complete in this genome)
Step 2: Nitrite <=> Ammonia. Ammonia + 3 NAD+ + 2 H2O <=> Nitrite + 3 NADH + 3 H+ (R00787, EC 1.7.1.15, 1.7.1.4). Catalysed by nitrite reductase [NAD(P)H]: KPNIH24_12420; nitrite reductase (NADH) large subunit: KPNIH24_24445; nitrite reductase (NADH) small subunit: nirD (KPNIH24_24450). Alternatively: Ammonia + 3 NADP+ + 2 H2O <=> Nitrite + 3 NADPH + 3 H+ (R00789, EC 1.7.1.4). Catalysed by nitrite reductase [NAD(P)H]: KPNIH24_12420.

Phosphatidylethanolamine (PE) biosynthesis, PA => PS => PE (module M00093, complete in this genome)
Step 1: Phosphatidate <=> CDP-diacylglycerol. CTP + Phosphatidate <=> Diphosphate + CDP-diacylglycerol (R01799, EC 2.7.7.41). Catalysed by phosphatidate cytidylyltransferase: cdsA (KPNIH24_04615).
Step 2: CDP-diacylglycerol <=> Phosphatidylserine. CDP-diacylglycerol + L-Serine <=> CMP + Phosphatidylserine (R01800, EC 2.7.8.8). Catalysed by CDP-diacylglycerol---serine O-phosphatidyltransferase: pssA (KPNIH24_08780).
Step 3: Phosphatidylserine <=> Phosphatidylethanolamine. Phosphatidylserine <=> Phosphatidylethanolamine + CO2 (R02055, EC 4.1.1.65). Catalysed by phosphatidylserine decarboxylase: psd (KPNIH24_02105).

Arginine biosynthesis, ornithine => arginine (module M00844, complete in this genome)
Step 1: Carbamoyl phosphate + L-Ornithine <=> L-Citrulline. Carbamoyl phosphate + L-Ornithine <=> Orthophosphate + L-Citrulline (R01398, EC 2.1.3.3). Catalysed by ornithine carbamoyltransferase: KPNIH24_02630.
Step 2: L-Citrulline + L-Aspartate <=> N-(L-Arginino)succinate. ATP + L-Citrulline + L-Aspartate <=> AMP + Diphosphate + N-(L-Arginino)succinate (R01954, EC 6.3.4.5). Catalysed by argininosuccinate synthase: KPNIH24_05315.
Step 3: N-(L-Arginino)succinate <=> L-Arginine + Fumarate. N-(L-Arginino)succinate <=> Fumarate + L-Arginine (R01086, EC 4.3.2.1). Catalysed by argininosuccinate lyase: KPNIH24_00520.

Cysteine biosynthesis, serine => cysteine (module M00021, complete in this genome)
Step 1: L-Serine <=> O-Acetyl-L-serine. L-Serine + Acetyl-CoA <=> O-Acetyl-L-serine + CoA (R00586, EC 2.3.1.30). Catalysed by serine O-acetyltransferase: cysE (KPNIH24_25475).
Step 2: O-Acetyl-L-serine + Hydrogen sulfide <=> L-Cysteine. O-Acetyl-L-serine + Hydrogen sulfide <=> L-Cysteine + Acetate (R00897, EC 2.5.1.47). Catalysed by cysteine synthase: KPNIH24_09515, KPNIH24_23045.

C10-C20 isoprenoid biosynthesis, bacteria (module M00364, complete in this genome)
Step 1: Dimethylallyl diphosphate + Isopentenyl diphosphate <=> Geranyl diphosphate. Dimethylallyl diphosphate + Isopentenyl diphosphate <=> Diphosphate + Geranyl diphosphate (R01658, EC 2.5.1.1). Catalysed by farnesyl diphosphate synthase: KPNIH24_23230.
Step 2: Geranyl diphosphate + Isopentenyl diphosphate <=> trans,trans-Farnesyl diphosphate. Geranyl diphosphate + Isopentenyl diphosphate <=> Diphosphate + trans,trans-Farnesyl diphosphate (R02003, EC 2.5.1.10). Catalysed by farnesyl diphosphate synthase: KPNIH24_23230.
Step 3: trans,trans-Farnesyl diphosphate + Isopentenyl diphosphate <=> Geranylgeranyl diphosphate. Reaction R02061. No gene is listed for this step.

Glutathione biosynthesis, glutamate => glutathione (module M00118, complete in this genome)
Step 1: L-Glutamate <=> gamma-L-Glutamyl-L-cysteine. ATP + L-Glutamate + L-Cysteine <=> ADP + Orthophosphate + gamma-L-Glutamyl-L-cysteine (R00894, EC 6.3.2.2). Catalysed by glutamate---cysteine ligase: KPNIH24_08320; glutamate---cysteine ligase / carboxylate-amine ligase: KPNIH24_21795.
Step 2: gamma-L-Glutamyl-L-cysteine <=> Glutathione. ATP + gamma-L-Glutamyl-L-cysteine + Glycine <=> ADP + Orthophosphate + Glutathione (R00497, EC 6.3.2.3). Catalysed by glutathione synthase: KPNIH24_06635.

Phosphate acetyltransferase-acetate kinase pathway, acetyl-CoA => acetate (module M00579, complete in this genome)
Step 1: Acetyl-CoA <=> Acetyl phosphate. Acetyl-CoA + Orthophosphate <=> CoA + Acetyl phosphate (R00230, EC 2.3.1.8). Catalysed by phosphotransacetylase: KPNIH24_09355; phosphate acetyltransferase: KPNIH24_09885.
Step 2: Acetyl phosphate <=> Acetate. ATP + Acetate <=> ADP + Acetyl phosphate (R00315, EC 2.7.2.1). Catalysed by acetate kinase: KPNIH24_09890.

Glycogen degradation, glycogen => glucose-6P (module M00855, complete in this genome)
Step 1: Starch <=> D-Glucose 1-phosphate. Starch + Orthophosphate <=> Amylose + D-Glucose 1-phosphate (R02111, EC 2.4.1.1). Catalysed by glycogen phosphorylase: KPNIH24_24625, KPNIH24_24665; 4-alpha-glucanotransferase: malQ (KPNIH24_24620); pullulanase: KPNIH24_04475; glycogen debranching enzyme: KPNIH24_24680.
Step 2: D-Glucose 1-phosphate <=> D-Glucose 6-phosphate (R08639, EC 5.4.2.2). Catalysed by phosphoglucomutase: KPNIH24_21065.

Proline degradation, proline => glutamate (module M00970, complete in this genome)
Step 1: L-Proline <=> (S)-1-Pyrroline-5-carboxylate. L-Proline + Quinone <=> (S)-1-Pyrroline-5-carboxylate + Hydroquinone (R01253, EC 1.5.5.2). Catalysed by RHH-type transcriptional regulator, proline utilization regulon repressor / proline dehydrogenase / delta 1-pyrroline-5-carboxylate dehydrogenase: putA (KPNIH24_18930).
Step 2: (S)-1-Pyrroline-5-carboxylate <=> L-Glutamate 5-semialdehyde. L-Glutamate 5-semialdehyde <=> (S)-1-Pyrroline-5-carboxylate + H2O (R03314). Non-enzymatic.
Step 3: L-Glutamate 5-semialdehyde <=> L-Glutamate. L-Glutamate 5-semialdehyde + NADP+ + H2O <=> L-Glutamate + NADPH + H+ (R13148, EC 1.2.1.88). Catalysed by RHH-type transcriptional regulator, proline utilization regulon repressor / proline dehydrogenase / delta 1-pyrroline-5-carboxylate dehydrogenase: putA.

UDP-ManNAcA biosynthesis, UDP-GlcNAc => UDP-ManNAcA (module M01014, complete in this genome)
Step 1: UDP-N-acetyl-alpha-D-glucosamine <=> UDP-N-acetyl-D-mannosamine (R00420, EC 5.1.3.14). Catalysed by UDP-N-acetylglucosamine 2-epimerase (non-hydrolysing): KPNIH24_00715.
Step 2: UDP-N-acetyl-D-mannosamine <=> UDP-N-acetyl-D-mannosaminouronate. UDP-N-acetyl-D-mannosamine + 2 NAD+ + H2O <=> UDP-N-acetyl-D-mannosaminouronate + 2 NADH + 2 H+ (R03317, EC 1.1.1.336). Catalysed by UDP-N-acetyl-D-mannosaminuronic acid dehydrogenase: wecC (KPNIH24_00720).

Cobalamin biosynthesis, anaerobic, uroporphyrinogen III => sirohydrochlorin => cobyrinate a,c-diamide (module M00924, partly present)
Step 1: Uroporphyrinogen III <=> Precorrin 2. Reaction R03194 (KPNIH24_07840, cysG, KPNIH24_00800), as in step 6 of module M00846.
Step 2: Precorrin 2 <=> Sirohydrochlorin. Reaction R03947 (KPNIH24_07840, cysG), as in step 7 of module M00846.
Step 3: Sirohydrochlorin <=> Cobalt-sirohydrochlorin. Sirohydrochlorin + Cobalt ion <=> Cobalt-sirohydrochlorin + 2 H+ (R05807, EC 4.99.1.3). Catalysed by sirohydrochlorin cobaltochelatase: KPNIH24_07525.
Step 4: Cobalt-sirohydrochlorin <=> Cobalt-factor III. Cobalt-sirohydrochlorin + S-Adenosyl-L-methionine <=> Cobalt-factor III + S-Adenosyl-L-homocysteine (R05808, EC 2.1.1.151). Catalysed by precorrin-2/cobalt-factor-2 C20-methyltransferase: KPNIH24_07530.
Step 5: Cobalt-factor III <=> Cobalt-precorrin 4. S-Adenosyl-L-methionine + Cobalt-factor III + Reduced acceptor <=> S-Adenosyl-L-homocysteine + Cobalt-precorrin 4 + Acceptor (R11580, EC 2.1.1.272). Catalysed by precorrin-3B C17-methyltransferase / cobalt-factor III methyltransferase: cbiH (KPNIH24_07515).
Step 6: Cobalt-precorrin 4 <=> Cobalt-precorrin 5A. Cobalt-precorrin 4 + S-Adenosyl-L-methionine <=> Cobalt-precorrin 5A + S-Adenosyl-L-homocysteine (R05810, EC 2.1.1.271). Catalysed by precorrin-4/cobalt-precorrin-4 C11-methyltransferase: cbiF (KPNIH24_07505).
Step 7: Cobalt-precorrin 5A <=> Cobalt-precorrin 5B. Cobalt-precorrin 5A + H2O <=> Cobalt-precorrin 5B + Acetaldehyde (R07772, EC 3.7.1.12). Catalysed by cobalt-precorrin 5A hydrolase: KPNIH24_07510.
Step 8: Cobalt-precorrin 5B <=> Cobalt-precorrin 6. Cobalt-precorrin 5B + S-Adenosyl-L-methionine <=> Cobalt-precorrin 6 + S-Adenosyl-L-homocysteine (R07773, EC 2.1.1.195). Catalysed by cobalt-precorrin-5B (C1)-methyltransferase: cbiD (KPNIH24_07490).
Step 9: Cobalt-precorrin 6 <=> Cobalt-dihydro-precorrin 6. Cobalt-precorrin 6 + NADH + H+ <=> Cobalt-dihydro-precorrin 6 + NAD+ (R05812, EC 1.3.1.106). Catalysed by precorrin-6A/cobalt-precorrin-6A reductase: KPNIH24_07520.
Step 10: Cobalt-dihydro-precorrin 6 <=> Cobalt-precorrin 7. Cobalt-dihydro-precorrin 6 + S-Adenosyl-L-methionine <=> Cobalt-precorrin 7 + S-Adenosyl-L-homocysteine + CO2 (R07774, EC 2.1.1.196). Catalysed by cobalt-precorrin-6B (C15)-methyltransferase: KPNIH24_07500.
Step 11: Cobalt-precorrin 7 <=> Cobalt-precorrin 8. Cobalt-precorrin 7 + S-Adenosyl-L-methionine <=> Cobalt-precorrin 8 + S-Adenosyl-L-homocysteine (R07775, EC 2.1.1.289). Catalysed by cobalt-precorrin-7 (C5)-methyltransferase: KPNIH24_07495.
Step 12: Cobalt-precorrin 8 <=> Cobyrinate (R05814, EC 5.4.99.60). Catalysed by precorrin-8X/cobalt-precorrin-8 methylmutase: cbiC (KPNIH24_07485).
Step 13: Cobyrinate <=> Cob(II)yrinate a,c diamide. Cobyrinate + 2 L-Glutamine + 2 ATP + 2 H2O <=> Cob(II)yrinate a,c diamide + 2 L-Glutamate + 2 ADP + 2 Orthophosphate (R05815, EC 6.3.5.11). Catalysed by cobyrinic acid a,c-diamide synthase: KPNIH24_07475.

Reductive citrate cycle (Arnon-Buchanan cycle) (module M00173, partly present)
Step 1: Acetyl-CoA <=> Pyruvate. Reaction R01196 (KPNIH24_16440), as in the alternative to steps 1-3 of module M00307. Alternatively: Reaction R10866 (KPNIH24_16440), as in the alternative to steps 1-3 of module M00307.
Step 2: Pyruvate <=> Phosphoenolpyruvate. ATP + Pyruvate + H2O <=> AMP + Phosphoenolpyruvate + Orthophosphate (R00199, EC 2.7.9.2). Catalysed by pyruvate, water dikinase: KPNIH24_12725.
Step 3: Phosphoenolpyruvate <=> Oxaloacetate. Orthophosphate + Oxaloacetate <=> H2O + Phosphoenolpyruvate + CO2 (R00345, EC 4.1.1.31). Catalysed by phosphoenolpyruvate carboxylase: KPNIH24_00500.
Step 4: Oxaloacetate <=> (S)-Malate. Reaction R00342 (KPNIH24_05040), as in step 10 of module M00009.
Step 5: (S)-Malate <=> Fumarate. Reaction R01082 (KPNIH24_12880, KPNIH24_15975, KPNIH24_16125, fumC), as in step 9 of module M00009.
Step 6: Fumarate <=> Succinate. Reaction R02164 (sdhA, sdhB, sdhC, sdhD, KPNIH24_02085, KPNIH24_02080, KPNIH24_02075, KPNIH24_02070), as in step 8 of module M00009.
Step 7: Succinate <=> Succinyl-CoA. Reaction R00405 (KPNIH24_20930, sucC), as in step 7 of module M00009.
Step 8: Succinyl-CoA <=> 2-Oxoglutarate. Reaction R01197. No gene is listed for this step.
Step 9: 2-Oxoglutarate <=> Isocitrate. Reaction R00267 (KPNIH24_18460), as in step 3 of module M00009.
Step 10: Isocitrate <=> cis-Aconitate. Reaction R01900 (KPNIH24_17740, KPNIH24_04260), as in step 2 of module M00009.
Step 11: cis-Aconitate <=> Citrate. Reaction R01325 (KPNIH24_17740, KPNIH24_04260), as in step 2 of module M00009.
Step 12: Citrate <=> (3S)-Citryl-CoA. Reaction R01322. No gene is listed for this step.
Step 13: (3S)-Citryl-CoA <=> Oxaloacetate + Acetyl-CoA. Reaction R00354. No gene is listed for this step.

Cobalamin biosynthesis, aerobic, uroporphyrinogen III => precorrin 2 => cobyrinate a,c-diamide (module M00925, partly present)
Step 1: Uroporphyrinogen III <=> Precorrin 2. Reaction R03194 (KPNIH24_07840, cysG, KPNIH24_00800), as in step 6 of module M00846.
Step 2: Precorrin 2 <=> Precorrin 3A. S-Adenosyl-L-methionine + Precorrin 2 <=> S-Adenosyl-L-homocysteine + Precorrin 3A + H+ (R03948, EC 2.1.1.130). Catalysed by precorrin-2/cobalt-factor-2 C20-methyltransferase: KPNIH24_07530.
Step 3: Precorrin 3A <=> Precorrin 3B. Reaction R05217. No gene is listed for this step.
Step 4: Precorrin 3B <=> Precorrin 4. S-Adenosyl-L-methionine + Precorrin 3B <=> S-Adenosyl-L-homocysteine + Precorrin 4 (R05180, EC 2.1.1.131). Catalysed by precorrin-3B C17-methyltransferase / cobalt-factor III methyltransferase: cbiH.
Step 5: Precorrin 4 <=> Precorrin 5. S-Adenosyl-L-methionine + Precorrin 4 <=> S-Adenosyl-L-homocysteine + Precorrin 5 (R05181, EC 2.1.1.133). Catalysed by precorrin-4/cobalt-precorrin-4 C11-methyltransferase: cbiF.
Step 6: Precorrin 5 <=> Precorrin 6X. Reaction R05219. No gene is listed for this step.
Step 7: Precorrin 6X <=> Precorrin 6Y. Precorrin 6Y + NADP+ <=> Precorrin 6X + NADPH + H+ (R05150, EC 1.3.1.54). Catalysed by precorrin-6A/cobalt-precorrin-6A reductase: KPNIH24_07520.
Step 8: Precorrin 6Y <=> Precorrin 8X. Reaction R05149. No gene is listed for this step.
Step 9: Precorrin 8X <=> Hydrogenobyrinate (R05177, EC 5.4.99.61). Catalysed by precorrin-8X/cobalt-precorrin-8 methylmutase: cbiC.
Step 10: Hydrogenobyrinate <=> Hydrogenobyrinate a,c diamide. Hydrogenobyrinate + 2 L-Glutamine + 2 ATP + 2 H2O <=> Hydrogenobyrinate a,c diamide + 2 Orthophosphate + 2 L-Glutamate + 2 ADP (R05224, EC 6.3.5.9). Catalysed by cobyrinic acid a,c-diamide synthase: KPNIH24_07475.
Step 11: Hydrogenobyrinate a,c diamide <=> Cob(II)yrinate a,c diamide. Reaction R05227. No gene is listed for this step.

Formaldehyde assimilation, serine pathway (module M00346, partly present)
Step 1: Glycine <=> L-Serine. 5,10-Methylenetetrahydrofolate + Glycine + H2O <=> Tetrahydrofolate + L-Serine (R00945, EC 2.1.2.1). Catalysed by glycine hydroxymethyltransferase: KPNIH24_08945.
Step 2: L-Serine <=> Hydroxypyruvate. Reaction R00588. No gene is listed for this step.
Step 3: Hydroxypyruvate <=> D-Glycerate. D-Glycerate + NAD+ <=> Hydroxypyruvate + NADH + H+ (R01388, EC 1.1.1.81). Catalysed by glyoxylate/hydroxypyruvate/2-ketogluconate reductase: KPNIH24_25280; glyoxylate/hydroxypyruvate reductase: KPNIH24_08530, ghrA (KPNIH24_18860).
Step 4: D-Glycerate <=> 2-Phospho-D-glycerate. D-Glycerate + ATP <=> 2-Phospho-D-glycerate + ADP (R08572, EC 2.7.1.165). Catalysed by glycerate 2-kinase: KPNIH24_05540, KPNIH24_07770, KPNIH24_15155; glycerate 2-kinase: KPNIH24_17840.
Step 5: 2-Phospho-D-glycerate <=> Phosphoenolpyruvate. Reaction R00658 (eno), as in step 9 of module M00001.
Step 6: Phosphoenolpyruvate <=> Oxaloacetate. Reaction R00345 (KPNIH24_00500), as in step 3 of module M00173.
Step 7: Oxaloacetate <=> (S)-Malate. Reaction R00342 (KPNIH24_05040), as in step 10 of module M00009.
Step 8: (S)-Malate <=> L-Malyl-CoA. Reaction R01256. No gene is listed for this step.
Step 9: L-Malyl-CoA <=> Glyoxylate. Reaction R00473. No gene is listed for this step.
Step 10: Glyoxylate <=> Glycine. Reaction R00588. No gene is listed for this step.

Xylene degradation, xylene => methylbenzoate (module M00537, partly present)
Step 1: p-Xylene <=> 4-Methylbenzyl alcohol. Reaction R05288. No gene is listed for this step.
Step 2: 4-Methylbenzyl alcohol <=> p-Tolualdehyde. 4-Methylbenzyl alcohol + NAD+ <=> p-Tolualdehyde + NADH + H+ (R05282, EC 1.1.1.90). Catalysed by aryl-alcohol dehydrogenase: KPNIH24_13810.
Step 3: p-Tolualdehyde <=> Toluate. p-Tolualdehyde + NADP+ + H2O <=> Toluate + NADPH + H+ (R05289, EC 1.2.1.28). Catalysed by benzaldehyde dehydrogenase (NAD): KPNIH24_13965.
Step 4: New starting compound: o-Xylene <=> 2-Methylbenzyl alcohol. Reaction R05442. No gene is listed for this step.
Step 5: 2-Methylbenzyl alcohol <=> 2-Methylbenzaldehyde. 2-Methylbenzyl alcohol + NAD+ <=> 2-Methylbenzaldehyde + NADH + H+ (R05348, EC 1.1.1.90). Catalysed by aryl-alcohol dehydrogenase: KPNIH24_13810.
Step 6: 2-Methylbenzaldehyde <=> o-Toluate. 2-Methylbenzaldehyde + NADP+ + H2O <=> o-Toluate + NADPH + H+ (R05663, EC 1.2.1.28). Catalysed by benzaldehyde dehydrogenase (NAD): KPNIH24_13965.
Step 7: New starting compound: m-Xylene <=> 3-Methylbenzyl alcohol. Reaction R05443. No gene is listed for this step.
Step 8: 3-Methylbenzyl alcohol <=> 3-Methylbenzaldehyde. 3-Methylbenzyl alcohol + NAD+ <=> 3-Methylbenzaldehyde + NADH + H+ (R05347, EC 1.1.1.90). Catalysed by aryl-alcohol dehydrogenase: KPNIH24_13810.
Step 9: 3-Methylbenzaldehyde <=> m-Methylbenzoate. 3-Methylbenzaldehyde + NADP+ + H2O <=> m-Methylbenzoate + NADPH + H+ (R05664, EC 1.2.1.28). Catalysed by benzaldehyde dehydrogenase (NAD): KPNIH24_13965.

Lysine degradation, bacteria, L-lysine => D-lysine => succinate (module M00960, partly present)
Step 1: L-Lysine <=> D-Lysine (R00460, EC 5.1.1.10). Catalysed by amino-acid racemase: KPNIH24_07200.
Step 2: D-Lysine <=> 6-Amino-2-oxohexanoate. Reaction R13034. No gene is listed for this step.
Step 3: 6-Amino-2-oxohexanoate <=> Delta1-Piperideine-2-carboxylate. 6-Amino-2-oxohexanoate <=> Delta1-Piperideine-2-carboxylate + H2O (R04175). Non-enzymatic.
Step 4: Delta1-Piperideine-2-carboxylate <=> L-Pipecolate. L-Pipecolate + NADP+ <=> Delta1-Piperideine-2-carboxylate + NADPH + H+ (R02203, EC 1.5.1.21). Catalysed by delta1-piperideine-2-carboxylate reductase: KPNIH24_03290.
Step 5: L-Pipecolate <=> (S)-2,3,4,5-Tetrahydropyridine-2-carboxylate. Reaction R08414. No gene is listed for this step.
Step 6: (S)-2,3,4,5-Tetrahydropyridine-2-carboxylate <=> L-2-Aminoadipate 6-semialdehyde. Reaction R02317. No gene is listed for this step.
Step 7: L-2-Aminoadipate 6-semialdehyde <=> L-2-Aminoadipate. Reaction R13037. No gene is listed for this step.
Step 8: L-2-Aminoadipate <=> 2-Oxoadipate. L-2-Aminoadipate + 2-Oxoglutarate <=> 2-Oxoadipate + L-Glutamate (R01939, EC 2.6.1.39). Catalysed by 2-aminoadipate transaminase: KPNIH24_06170.
Step 9: 2-Oxoadipate <=> (R)-2-Hydroxyglutarate. 2-Oxoadipate + Oxygen <=> (R)-2-Hydroxyglutarate + CO2 (R13011, EC 1.13.11.93). Catalysed by 2-oxoadipate dioxygenase/decarboxylase: KPNIH24_13800.
Step 10: (R)-2-Hydroxyglutarate <=> 2-Oxoglutarate (R13036, EC 1.1.-.-). Catalysed by (R)-2-hydroxyglutarate dehydrogenase: KPNIH24_12735.
Step 11: 2-Oxoglutarate <=> Succinate. Reaction R12216 (KPNIH24_23865), as in step 6 of module M00956.

Methylcitrate cycle (module M00982, partly present)
Step 1: Oxaloacetate + Propanoyl-CoA <=> 2-Methylcitrate. Reaction R00931. No gene is listed for this step.
Step 2: 2-Methylcitrate <=> 2-Methyl-trans-aconitate. Reaction R11263. No gene is listed for this step.
Step 3: 2-Methyl-trans-aconitate <=> (Z)-But-2-ene-1,2,3-tricarboxylate. Reaction R11264. No gene is listed for this step.
Step 4: (Z)-But-2-ene-1,2,3-tricarboxylate <=> (2S,3R)-3-Hydroxybutane-1,2,3-tricarboxylate. (2S,3R)-3-Hydroxybutane-1,2,3-tricarboxylate <=> (Z)-But-2-ene-1,2,3-tricarboxylate + H2O (R04425, EC 4.2.1.99). Catalysed by aconitate hydratase 2 / 2-methylisocitrate dehydratase: KPNIH24_04260.
Step 5: (2S,3R)-3-Hydroxybutane-1,2,3-tricarboxylate <=> Succinate. (2S,3R)-3-Hydroxybutane-1,2,3-tricarboxylate <=> Pyruvate + Succinate (R00409, EC 4.1.3.30). Catalysed by isocitrate/methylisocitrate lyase: KPNIH24_01265.
Step 6: Succinate <=> Fumarate. Reaction R02164 (sdhA, sdhB, sdhC, sdhD, KPNIH24_02085, KPNIH24_02080, KPNIH24_02075, KPNIH24_02070), as in step 8 of module M00009.
Step 7: Fumarate <=> (S)-Malate. Reaction R01082 (KPNIH24_12880, KPNIH24_15975, KPNIH24_16125, fumC), as in step 9 of module M00009.
Step 8: (S)-Malate <=> Oxaloacetate. Reaction R00342 (KPNIH24_05040), as in step 10 of module M00009. Alternatively: Reaction R00361 (KPNIH24_10175, KPNIH24_15935), as in step 10 of module M00009.

Purine degradation, xanthine => urea (module M00546, partly present)
Step 1: Xanthine <=> Urate. Reaction R02103 or R02107. No gene is listed for this step.
Step 2: Urate <=> 5-Hydroxyisourate. Urate + NADH + H+ + Oxygen <=> 5-Hydroxyisourate + NAD+ + H2O (R09514, EC 1.14.13.113). Catalysed by FAD-dependent urate hydroxylase: KPNIH24_15295.
Step 3: 5-Hydroxyisourate <=> 5-Hydroxy-2-oxo-4-ureido-2,5-dihydro-1H-imidazole-5-carboxylate. 5-Hydroxyisourate + H2O <=> 5-Hydroxy-2-oxo-4-ureido-2,5-dihydro-1H-imidazole-5-carboxylate (R06601, EC 3.5.2.17). Catalysed by 5-hydroxyisourate hydrolase: KPNIH24_15280, KPNIH24_22295.
Step 4: 5-Hydroxy-2-oxo-4-ureido-2,5-dihydro-1H-imidazole-5-carboxylate <=> (S)-Allantoin. 5-Hydroxy-2-oxo-4-ureido-2,5-dihydro-1H-imidazole-5-carboxylate <=> (S)-Allantoin + CO2 (R06604, EC 4.1.1.97). Catalysed by 2-oxo-4-hydroxy-4-carboxy-5-ureidoimidazoline decarboxylase: KPNIH24_15285.
Step 5: (S)-Allantoin <=> Allantoate. (S)-Allantoin + H2O <=> Allantoate (R02425, EC 3.5.2.5). Catalysed by allantoinase: KPNIH24_14610.
Step 6: Allantoate <=> Urea. Reaction R02422. No gene is listed for this step.

Cysteine biosynthesis, methionine => cysteine (module M00609, partly present)
Step 1: L-Methionine <=> S-Adenosyl-L-methionine. Reaction R00177 (KPNIH24_06660), as in step 1 of module M00034.
Step 2: S-Adenosyl-L-methionine <=> S-Adenosyl-L-homocysteine. Reaction R10404. No gene is listed for this step.
Step 3: S-Adenosyl-L-homocysteine <=> S-Ribosyl-L-homocysteine. S-Adenosyl-L-homocysteine + H2O <=> S-Ribosyl-L-homocysteine + Adenine (R00194, EC 3.2.2.9). Catalysed by adenosylhomocysteine nucleosidase: KPNIH24_04545.
Step 4: S-Ribosyl-L-homocysteine <=> L-Homocysteine. S-Ribosyl-L-homocysteine <=> (S)-4,5-Dihydroxypentane-2,3-dione + L-Homocysteine (R01291, EC 4.4.1.21). Catalysed by S-ribosylhomocysteine lyase: KPNIH24_08325.
Step 5: L-Homocysteine <=> L-Cystathionine. Reaction R10305. No gene is listed for this step.
Step 6: L-Cystathionine <=> L-Cysteine. L-Cystathionine + H2O <=> L-Cysteine + Ammonia + 2-Oxobutanoate (R01001, EC 4.4.1.1). Catalysed by cystathionine gamma-lyase: KPNIH24_06200.

Molybdenum cofactor biosynthesis, GTP => molybdenum cofactor (module M00880, partly present)
Step 1: GTP <=> (8S)-3',8-Cyclo-7,8-dihydroguanosine 5'-triphosphate. Reaction R09394. No gene is listed for this step.
Step 2: (8S)-3',8-Cyclo-7,8-dihydroguanosine 5'-triphosphate <=> Precursor Z. (8S)-3',8-Cyclo-7,8-dihydroguanosine 5'-triphosphate + H2O <=> Precursor Z + Diphosphate (R11372, EC 4.6.1.17). Catalysed by cyclic pyranopterin monophosphate synthase: moaC (KPNIH24_20570).
Step 3: Precursor Z <=> Molybdopterin. Precursor Z + 2 Thiocarboxy-[sulfur-carrier protein] <=> Molybdopterin + 2 Sulfur-carrier protein (R09395, EC 2.8.1.12). Catalysed by molybdopterin synthase catalytic subunit: moaE (KPNIH24_20560).
Step 4: Molybdopterin <=> Adenylated molybdopterin. ATP + Molybdopterin <=> Diphosphate + Adenylated molybdopterin (R09726, EC 2.7.7.75). Catalysed by molybdopterin adenylyltransferase: KPNIH24_20575; molybdopterin adenylyltransferase: mogA (KPNIH24_03675).
Step 5: Adenylated molybdopterin <=> Molybdoenzyme molybdenum cofactor. Adenylated molybdopterin + Molybdate <=> Molybdoenzyme molybdenum cofactor + AMP + H2O (R09735, EC 2.10.1.1). Catalysed by molybdopterin molybdotransferase: KPNIH24_20305.

Adenine ribonucleotide degradation, AMP => Urate (module M00958, partly present)
Step 1: AMP <=> IMP. Reaction R00181. No gene is listed for this step.
Step 2: IMP <=> Inosine. IMP + H2O <=> Inosine + Orthophosphate (R01126, EC 3.1.3.5, 3.1.3.-). Catalysed by 5'-nucleotidase: KPNIH24_21135; 5'/3'-nucleotidase: surE (KPNIH24_07885); 5'-nucleotidase / UDP-sugar diphosphatase: ushA (KPNIH24_22775); GMP/IMP 5'-nucleotidase: KPNIH24_24535.
Step 3: From the substrate of step 1: AMP <=> Adenosine. AMP + H2O <=> Adenosine + Orthophosphate (R00183, EC 3.1.3.5). Catalysed by 5'-nucleotidase: KPNIH24_21135; 5'/3'-nucleotidase: surE; 5'-nucleotidase / UDP-sugar diphosphatase: ushA.
Step 4: Adenosine <=> Inosine. Adenosine + H2O <=> Inosine + Ammonia (R01560, EC 3.5.4.4). Catalysed by adenosine deaminase: KPNIH24_13740; purine-nucleoside/S-methyl-5'-thioadenosine phosphorylase / adenosine deaminase: KPNIH24_08740, KPNIH24_12965.
Step 5: Inosine <=> Hypoxanthine. Inosine + Orthophosphate <=> Hypoxanthine + alpha-D-Ribose 1-phosphate (R01863, EC 2.4.2.1). Catalysed by purine-nucleoside phosphorylase: deoD (KPNIH24_03550); purine-nucleoside/S-methyl-5'-thioadenosine phosphorylase / adenosine deaminase: KPNIH24_08740, KPNIH24_12965; purine/pyrimidine-nucleoside phosphorylase: KPNIH24_23430.
Step 6: Hypoxanthine <=> Xanthine. Reaction R01768 or R01769. No gene is listed for this step.
Step 7: Xanthine <=> Urate. Reaction R02103 or R02107. No gene is listed for this step.

GABA (gamma-Aminobutyrate) shunt (module M00027, partly present)
Step 1: L-Glutamate <=> 4-Aminobutanoate. Reaction R00261. No gene is listed for this step.
Step 2: 4-Aminobutanoate <=> Succinate semialdehyde. 4-Aminobutanoate + 2-Oxoglutarate <=> Succinate semialdehyde + L-Glutamate (R01648, EC 2.6.1.19). Catalysed by 4-aminobutyrate aminotransferase: KPNIH24_24820; 4-aminobutyrate aminotransferase / (S)-3-amino-2-methylpropionate transaminase / 5-aminovalerate transaminase: KPNIH24_23880.
Step 3: Succinate semialdehyde <=> Succinate. Succinate semialdehyde + NAD+ + H2O <=> Succinate + NADH + H+ (R00713, EC 1.2.1.16, 1.2.1.24). Catalysed by succinate-semialdehyde dehydrogenase / glutarate-semialdehyde dehydrogenase: KPNIH24_03185, gabD; succinate-semialdehyde dehydrogenase: KPNIH24_15460. Alternatively: Succinate semialdehyde + NADP+ + H2O <=> Succinate + NADPH + H+ (R00714, EC 1.2.1.16, 1.2.1.79). Catalysed by succinate-semialdehyde dehydrogenase / glutarate-semialdehyde dehydrogenase: KPNIH24_03185, gabD; succinate-semialdehyde dehydrogenase: KPNIH24_15460.

C1-unit interconversion, prokaryotes (module M00140, partly present)
Step 1: Tetrahydrofolate <=> 5,10-Methylenetetrahydrofolate. Reaction R00945 (KPNIH24_08945), as in step 1 of module M00346.
Step 2: 5,10-Methylenetetrahydrofolate <=> 5,10-Methenyltetrahydrofolate. 5,10-Methylenetetrahydrofolate + NADP+ <=> 5,10-Methenyltetrahydrofolate + NADPH (R01220, EC 1.5.1.5). Catalysed by methylenetetrahydrofolate dehydrogenase (NADP+) / methenyltetrahydrofolate cyclohydrolase: KPNIH24_22660.
Step 3: 5,10-Methenyltetrahydrofolate <=> 10-Formyltetrahydrofolate. 5,10-Methenyltetrahydrofolate + H2O <=> 10-Formyltetrahydrofolate + H+ (R01655, EC 3.5.4.9). Catalysed by methylenetetrahydrofolate dehydrogenase (NADP+) / methenyltetrahydrofolate cyclohydrolase: KPNIH24_22660.
Step 4: 10-Formyltetrahydrofolate <=> Tetrahydrofolate. Reaction R00943. No gene is listed for this step.

Isoleucine biosynthesis, pyruvate => 2-oxobutanoate (module M00535, partly present)
Step 1: Pyruvate <=> (R)-2-Methylmalate. Reaction R07399. No gene is listed for this step.
Step 2: (R)-2-Methylmalate <=> 2-Methylmaleate. (R)-2-Methylmalate <=> 2-Methylmaleate + H2O (R03896, EC 4.2.1.35). Catalysed by 3-isopropylmalate/(R)-2-methylmalate dehydratase large subunit: KPNIH24_04030; 3-isopropylmalate/(R)-2-methylmalate dehydratase small subunit: leuD.
Step 3: 2-Methylmaleate <=> D-erythro-3-Methylmalate. 2-Methylmaleate + H2O <=> D-erythro-3-Methylmalate (R03898, EC 4.2.1.35). Catalysed by 3-isopropylmalate/(R)-2-methylmalate dehydratase large subunit: KPNIH24_04030; 3-isopropylmalate/(R)-2-methylmalate dehydratase small subunit: leuD.
Step 4: D-erythro-3-Methylmalate <=> 2-Oxobutanoate. 2-Oxobutanoate + CO2 + NADH + H+ <=> D-erythro-3-Methylmalate + NAD+ (R00994, EC 1.1.1.85). Catalysed by 3-isopropylmalate dehydrogenase: KPNIH24_04035.

Guanine ribonucleotide degradation, GMP => Urate (module M00959, partly present)
Step 1: GMP <=> Guanosine. GMP + H2O <=> Guanosine + Orthophosphate (R01227, EC 3.1.3.5, 3.1.3.-). Catalysed by 5'-nucleotidase: KPNIH24_21135; 5'/3'-nucleotidase: surE; 5'-nucleotidase / UDP-sugar diphosphatase: ushA; GMP/IMP 5'-nucleotidase: KPNIH24_24535.
Step 2: Guanosine <=> Guanine. Guanosine + Orthophosphate <=> Guanine + alpha-D-Ribose 1-phosphate (R02147, EC 2.4.2.1). Catalysed by purine-nucleoside phosphorylase: deoD; purine-nucleoside/S-methyl-5'-thioadenosine phosphorylase / adenosine deaminase: KPNIH24_08740, KPNIH24_12965; purine/pyrimidine-nucleoside phosphorylase: KPNIH24_23430.
Step 3: Guanine <=> Xanthine. Guanine + H2O <=> Xanthine + Ammonia (R01676, EC 3.5.4.3). Catalysed by guanine deaminase: KPNIH24_09660, KPNIH24_14590.
Step 4: Xanthine <=> Urate. Reaction R02103 or R02107. No gene is listed for this step.

Toluene degradation, toluene => benzoate (module M00538, partly present)
Step 1: Toluene <=> Benzyl alcohol. Reaction R02550. No gene is listed for this step.
Step 2: Benzyl alcohol <=> Benzaldehyde. Benzyl alcohol + NAD+ <=> Benzaldehyde + NADH + H+ (R01763, EC 1.1.1.90). Catalysed by aryl-alcohol dehydrogenase: KPNIH24_13810.
Step 3: Benzaldehyde <=> Benzoate. Benzaldehyde + NAD+ + H2O <=> Benzoate + NADH + H+ (R01419, EC 1.2.1.28). Catalysed by benzaldehyde dehydrogenase (NAD): KPNIH24_13965.

GDP-DDmanHep biosynthesis, sedoheptulose-7P => GDP-DDmanHep (module M01028, partly present)
Step 1: Sedoheptulose 7-phosphate <=> D-glycero-alpha-D-manno-Heptose 7-phosphate (R09769, EC 5.3.1.28). Catalysed by D-sedoheptulose 7-phosphate isomerase: gmhA.
Step 2: D-glycero-alpha-D-manno-Heptose 7-phosphate <=> D-glycero-alpha-D-manno-Heptose 1,7-bisphosphate. Reaction R09770. No gene is listed for this step.
Step 3: D-glycero-alpha-D-manno-Heptose 1,7-bisphosphate <=> D-glycero-alpha-D-manno-Heptose 1-phosphate. D-glycero-alpha-D-manno-Heptose 1,7-bisphosphate + H2O <=> D-glycero-alpha-D-manno-Heptose 1-phosphate + Orthophosphate (R09771, EC 3.1.3.83). Catalysed by D-glycero-D-manno-heptose 1,7-bisphosphate phosphatase: KPNIH24_04745.
Step 4: D-glycero-alpha-D-manno-Heptose 1-phosphate <=> GDP-D-glycero-alpha-D-manno-heptose. Reaction R09772. No gene is listed for this step.

Further reactions
  3-Hydroxypropionyl-CoA <=> Propenoyl-CoA. 3-Hydroxypropionyl-CoA <=> Propenoyl-CoA + H2O (R03045, EC 4.2.1.17). Catalysed by enoyl-CoA hydratase: KPNIH24_16345; 3-hydroxyacyl-CoA dehydrogenase / enoyl-CoA hydratase / 3-hydroxybutyryl-CoA epimerase: fadJ; 3-hydroxyacyl-CoA dehydrogenase / enoyl-CoA hydratase / 3-hydroxybutyryl-CoA epimerase / enoyl-CoA isomerase: fadB.
  Propenoyl-CoA <=> Propanoyl-CoA. Propanoyl-CoA + NADP+ <=> Propenoyl-CoA + NADPH + H+ (R00919, EC 1.3.1.-). Catalysed by acrylyl-CoA reductase (NADPH): KPNIH24_11260.
  2-Hydroxymuconate <=> gamma-Oxalocrotonate (R03966, EC 5.3.2.6). Catalysed by 4-oxalocrotonate tautomerase: KPNIH24_14090.
  2-Hydroxy-5-methyl-cis,cis-muconate <=> 2-Oxo-5-methyl-cis-muconate (R05389, EC 5.3.2.6). Catalysed by 4-oxalocrotonate tautomerase: KPNIH24_14090.
